Cardiolipin Biosynthesis CL(i-13:0/i-19:0/a-17:0/a-17:0)[rac] (SMP0473090)

Organism: Homo sapiens
Category: Metabolite Pathway / Metabolic

Description:
Cardiolipin (CL) is an important component of the inner mitochondrial membrane where it constitutes about 20% of the total lipid composition. It is essential for the optimal function of numerous enzymes that are involved in mitochondrial energy metabolism (Wikipedia). Cardiolipin biosynthesis occurs mainly in the mitochondria, but there also exists an alternative synthesis route for CDP-diacylglycerol that takes place in the endoplasmic reticulum. This second route may supplement this pathway. All membrane-localized enzymes are coloured dark green in the image. First, dihydroxyacetone phosphate (or glycerone phosphate) from glycolysis is used by the cytosolic enzyme glycerol-3-phosphate dehydrogenase [NAD(+)] to synthesize sn-glycerol 3-phosphate. Second, the mitochondrial outer membrane enzyme glycerol-3-phosphate acyltransferase esterifies an acyl-group to the sn-1 position of sn-glycerol 3-phosphate to form 1-acyl-sn-glycerol 3-phosphate (lysophosphatidic acid or LPA). Third, the enzyme 1-acyl-sn-glycerol-3-phosphate acyltransferase converts LPA into phosphatidic acid (PA or 1,2-diacyl-sn-glycerol 3-phosphate) by esterifying an acyl-group to the sn-2 position of the glycerol backbone. PA is then transferred to the inner mitochondrial membrane to continue cardiolipin synthesis. Fourth, magnesium-dependent phosphatidate cytidylyltransferase catalyzes the conversion of PA into CDP-diacylglycerol. Fifth, CDP-diacylglycerol--glycerol-3-phosphate 3-phosphatidyltransferase synthesizes phosphatidylglycerophosphate (PGP). Sixth, phosphatidylglycerophosphatase and protein-tyrosine phosphatase dephosphorylates PGP to form phosphatidylglycerol (PG). Last, cardiolipin synthase catalyzes the synthesis of cardiolipin by transferring a phosphatidyl group from a second CDP-diacylglycerol to PG. It requires a divalent metal cation cofactor.

References:
PMID 16678169, PMID 21173190, PMID 22409430, PMID 18238778, PMID 16460752, PMID 24549054, PMID 7772607, PMID 14702039, PMID 17974005